A KEGG organism pathway
Organism: Pantoea vagans FDAARGOS_160 (Prokaryotes > Bacteria > Enterobacteria > Pantoea)
The steps and any description are KEGG's general ones. This genome's genes are matched to them by orthology.

Genes:
rpoB (AL522_05460): DNA-directed RNA polymerase subunit beta [K03043; EC 2.7.7.6]
rpoC (AL522_05465): DNA-directed RNA polymerase subunit beta' [K03046; EC 2.7.7.6]
AL522_21480: DNA-directed RNA polymerase subunit alpha [K03040; EC 2.7.7.6]
AL522_04200: DNA-directed RNA polymerase subunit omega [K03060; EC 2.7.7.6]

The pathway described above: RNA polymerase - Pantoea vagans FDAARGOS_160
KEGG pathway pagg03020
Class: Genetic Information Processing > Transcription
